Lactobacillus johnsonii strain 117k (Tjmoutinho/Lactobacillus): Cysteine and methionine metabolism
Organism: Lactobacillus johnsonii
4 reactions and 6 genes.
The model file names no subsystems; reactions are grouped by the subsystem or pathway that their identifiers have in BiGG, VMH, KEGG or MetaCyc, so a group may be only a fragment of its pathway.

- H2O + 5-Methylthioadenosine <-> Adenine + 5-Methylthio-D-ribose in the cytosol. Methylthioadenosine methylthioribohydrolase (EC 3.2.2.16, 3.2.2.9), encoded by 33959_._333_._peg_._217 and 33959_._333_._peg_._217.
- H2O + S-Adenosyl-homocysteine <-> Adenine + S-Ribosylhomocysteine in the cytosol. S-Adenosyl-L-homocysteine homocysteinylribohydrolase (EC 3.2.2.9), encoded by 33959_._333_._peg_._217 and 33959_._333_._peg_._217.
- H2O + ATP + L-Methionine -> Phosphate + PPi + S-Adenosyl-L-methionine + H+ in the cytosol. ATP:L-methionine S-adenosyltransferase (EC 2.5.1.6), encoded by 33959_._333_._peg_._1001.
- NAD + 3-Mercaptolactate <-> NADH + H+ + Mercaptopyruvate in the cytosol. 3-Mercaptolactate:NAD+ oxidoreductase (EC 1.1.1.27), encoded by 33959_._333_._peg_._1078 or 33959_._333_._peg_._1287 or 33959_._333_._peg_._359 or 33959_._333_._peg_._703.